One subsystem of Gut microbiome atlas model msp_0076, a genome-scale metabolic model of Blautia wexlerae (metagenomic species pangenome msp_0076): 5 reactions.
The model file names no subsystems; reactions are grouped by the subsystem or pathway that their identifiers have in BiGG, VMH, KEGG or MetaCyc, so a group may be only a fragment of its pathway.

reaction | equation | compartment | EC | gene rule | PMID
CTP:3-deoxy-D-manno-octulosonate cytidylyltransferase | CTP + KDO => PPi + CMP-KDO | cytosol | 2.7.7.38 | - | -
UDP-2,3-bis(3-hydroxytetradecanoyl)-beta-D-glucosamine:2,3-bis-(3- | UDP-2,3-bis(3-hydroxytetradecanoyl)glucosamine + Lipid X <=> UDP + Lipid A disaccharide | cytosol | 2.4.1.182 | - | -
D-glycero-D-manno-heptose 1,7-bisphosphate phosphatase | H2O + D-Glycero-D-manno-heptose1-7-bisphosphate => Phosphate + H+ + D-Glycero-D-manno-heptose1-phosphate | cytosol | 3.1.-.- | - | -
(R)-3-Hydroxytetradecanoly-[acyl-carrier-protein]:UDP-N-acetyl- | UDP-N-acetylglucosamine + HMA => UDP-3-O-(beta-hydroxymyristoyl)-N-acetylglucosamine + ACP | cytosol | 2.3.1.129 | - | -
Endotoxin Synthesis (lauroyl transferase) | kdo2-lipid iva + Dodecanoyl-ACP => Lauroyl-KDO2-lipid IV(A) + ACP | cytosol | 2.3.1.- | - | -

Subsystem: Lipopolysaccharide biosynthesis